One subsystem of Path2Models BMID000000140741, a genome-scale metabolic model of Dehalococcoides sp. (strain CBDB1): 1 reaction.
The model assigns no subsystems; reactions are grouped by the KEGG pathway of their KEGG reaction, so a group may be only a fragment of its pathway. Arrows are two-way because the pipeline did not curate directions.

reaction | equation | compartment | EC | gene rule | PMID
acetaldehyde:NAD+ oxidoreductase (CoA-acetylating) | H(+) + NADH(2-) + acetyl-CoA(4-) ⇌ CoA + acetaldehyde + NAD(+) | intracellular | 1.2.1.10 | - | -

Subsystem: Dioxin degradation